Leaf187 (apachecolab/GEM-Generation-Pipeline): Citric acid cycle
Organism: an organism or community that the file does not name
14 reactions and 18 genes.

reaction | equation | compartment | EC | gene rule | PMID
FRD3: Fumarate reductase | 2-Demethylmenaquinol 8 + Fumarate -> 2-Demethylmenaquinone 8 + Succinate | cytosol | 1.3.99.1 | - | -
SUCOAS: Succinyl-CoA synthetase (ADP-forming) | ATP + CoA + Succinate <-> ADP + Phosphate + Succinyl-CoA | cytosol | 6.2.1.5 | WP_023468731.1 and WP_023468732.1 | -
PC: Pyruvate carboxylase | ATP + Bicarbonate + Pyruvate -> ADP + H+ + Oxaloacetate + Phosphate | cytosol | 6.4.1.1 | WP_055968671.1 | -
CS: Citrate synthase | Acetyl-CoA + H_2O + Oxaloacetate -> Citrate + CoA + H+ | cytosol | 2.3.3.1, 2.3.3.16, 2.3.3.3 | WP_023469035.1 or WP_055967463.1 | -
ACONT: Aconitate hydratase | Citrate <-> Isocitrate | cytosol | 4.2.1.3 | WP_023467797.1 | -
ACONTb: Aconitase (half-reaction B, Isocitrate hydro-lyase) | Cis-Aconitate + H_2O <-> Isocitrate | cytosol | 4.2.1.3 | WP_023467797.1 | -
ICDHyr: Isocitrate dehydrogenase (NADP) | Isocitrate + NADP+ <-> 2-Oxoglutarate + CO_2 + NADPH | cytosol | 1.1.1.42 | WP_023469034.1 | -
AKGDH: 2-Oxogluterate dehydrogenase | 2-Oxoglutarate + CoA + NAD+ -> CO_2 + NADH + Succinyl-CoA | cytosol | 1.2.1.52, 1.2.4.2, 1.8.1.4, 2.3.1.61 | WP_023469701.1 or (WP_029342176.1 and WP_055968443.1 and WP_055968445.1) | -
ACONTa: Aconitase (half-reaction A, Citrate hydro-lyase) | Citrate <-> Cis-Aconitate + H_2O | cytosol | 4.2.1.3 | WP_023467797.1 | -
FUM: Fumarase | Fumarate + H_2O <-> L-Malate | cytosol | 4.2.1.2 | WP_050677406.1 | -
MDH: Malate dehydrogenase | L-Malate + NAD+ <-> H+ + NADH + Oxaloacetate | cytosol | 1.1.1.299, 1.1.1.37 | WP_055968751.1 | -
PPCK: Phosphoenolpyruvate carboxykinase | ATP + Oxaloacetate -> ADP + CO_2 + Phosphoenolpyruvate | cytosol | 4.1.1.49 | WP_193748193.1 | -
SUCD1: Succinate dehydrogenase | FADH2 + Fumarate -> FAD + Succinate | cytosol | 1.3.5.1 | WP_023468986.1 and WP_023468987.1 and WP_029342294.1 | -
SUCD4: Succinate dehyrdogenase | FADH2 + Ubiquinone-8 -> FAD + Ubiquinol-8 | cytosol | - | WP_023468996.1 | -

Genes: WP_023467797.1, WP_023469701.1, WP_029342176.1, WP_055968443.1, WP_055968445.1, WP_023469035.1, WP_055967463.1, WP_050677406.1, WP_023469034.1, WP_055968751.1, WP_055968671.1, WP_193748193.1, WP_023468986.1, WP_023468987.1, WP_029342294.1, WP_023468996.1, WP_023468731.1, WP_023468732.1